1694.0 (lanl/friendlyNets): One carbon pool by folate
Organism: Bifidobacterium pseudolongum
7 reactions and 5 genes.
The model file names no subsystems; reactions are grouped by the subsystem or pathway that their identifiers have in BiGG, VMH, KEGG or MetaCyc, so a group may be only a fragment of its pathway.

1. 5-methyltetrahydrofolate:NADP+ oxidoreductase, EC 1.5.1.20
   5-Methyltetrahydrofolate + NADP <=> 5-10-Methylenetetrahydrofolate + NADPH + H+  (cytosol)
   Genes: WP_101397273.1

2. 5,10-methylenetetrahydrofolate:NADP+ oxidoreductase, EC 1.5.1.5
   NADP + 5-10-Methylenetetrahydrofolate <=> 5-10-Methenyltetrahydrofolate + NADPH  (cytosol)
   Genes: WP_095507791.1

3. 5,10-Methenyltetrahydrofolate 5-hydrolase(decyclizing), EC 3.5.4.9
   H2O + 5-10-Methenyltetrahydrofolate <=> H+ + 10-Formyltetrahydrofolate  (cytosol)
   Genes: WP_095507791.1

4. 5-Formyltetrahydrofolate cyclo-ligase (ADP-forming), EC 6.3.3.2
   5-Formyltetrahydrofolate + ATP => ADP + Phosphate + 5-10-Methenyltetrahydrofolate  (cytosol)
   Genes: WP_253611182.1

5. Formate:tetrahydrofolate ligase (ADP-forming), EC 6.3.4.3
   Tetrahydrofolate + ATP + Formate => ADP + Phosphate + 10-Formyltetrahydrofolate  (cytosol)
   Genes: WP_253611237.1

6. 5,6,7,8-Tetrahydrofolate:NADP+ oxidoreductase, EC 1.5.1.3
   NADP + Tetrahydrofolate <=> NADPH + H+ + Dihydrofolate  (cytosol)
   Genes: WP_022858286.1

7. Dihydrofolate:NADP+ oxidoreductase, EC 1.5.1.3
   Dihydrofolate + NADP <=> Folate + NADPH + H+  (cytosol)
   Genes: WP_022858286.1

Genes: WP_101397273.1, WP_095507791.1, WP_253611182.1, WP_253611237.1, WP_022858286.1